Microbial metabolism in diverse environments - Sedimenticola thiotaurini (part 1 of 2)
KEGG pathway seds01120
Organism: Sedimenticola thiotaurini (Prokaryotes > Bacteria > other Gammaproteobacteria > Sedimenticola)
Genes are placed on KEGG's reference pathway by orthology. The organism may not use every step.
Class: Pathway map

Denitrification, nitrate => nitrogen (module M00529, complete in this genome)
(1) Nitrate <=> Nitrite. Nitrite + Acceptor + H2O <=> Nitrate + Reduced acceptor (R00798, EC 1.7.99.-). Catalysed by nitrate reductase / nitrite oxidoreductase, alpha subunit: narZ (AAY24_06160); nitrate reductase / nitrite oxidoreductase, beta subunit: narH (AAY24_06165); nitrate reductase gamma subunit: narI (AAY24_06175); nitrate reductase (cytochrome): AAY24_05050; nitrate reductase (cytochrome), electron transfer subunit: AAY24_05035.
  Alternative to step 1: Nitrate => Nitrite. 2 Ferrocytochrome + Nitrate <=> 2 Ferricytochrome + Nitrite + H2O (R03071, EC 1.9.6.1). Catalysed by nitrate reductase (cytochrome): AAY24_05050.
(2) Nitrite <=> Nitric oxide. Nitric oxide + H2O + Ferricytochrome c <=> Nitrite + Ferrocytochrome c + H+ (R00783, EC 1.7.2.1). Catalysed by nitrite reductase (NO-forming) / hydroxylamine reductase: AAY24_00170, AAY24_08950. Alternatively: Nitric oxide + H2O + Oxidized azurin <=> Nitrite + Reduced azurin + H+ (R00785, EC 1.7.2.1). Catalysed by nitrite reductase (NO-forming) / hydroxylamine reductase: AAY24_00170, AAY24_08950.
(3) Nitric oxide <=> Nitrous oxide. 2 Nitric oxide + 2 Ferrocytochrome c + 2 H+ <=> Nitrous oxide + 2 Ferricytochrome c + H2O (R00294, EC 1.7.2.5). Catalysed by nitric oxide reductase subunit C: AAY24_08940, AAY24_09015; nitric oxide reductase subunit B: AAY24_08945, AAY24_09020.
(4) Nitrous oxide <=> Nitrogen. Nitrogen + 2 Ferricytochrome c + H2O <=> Nitrous oxide + 2 Ferrocytochrome c + 2 H+ (R02804, EC 1.7.2.4). Catalysed by nitrous-oxide reductase: AAY24_11260.

Phosphate acetyltransferase-acetate kinase pathway, acetyl-CoA => acetate (module M00579, complete in this genome)
(1) Acetyl-CoA <=> Acetyl phosphate. Acetyl-CoA + Orthophosphate <=> CoA + Acetyl phosphate (R00230, EC 2.3.1.8). Catalysed by phosphate acetyltransferase: AAY24_12980; phosphate acetyltransferase: AAY24_01315.
(2) Acetyl phosphate <=> Acetate. ATP + Acetate <=> ADP + Acetyl phosphate (R00315, EC 2.7.2.1). Catalysed by acetate kinase: AAY24_01310.

CAM (Crassulacean acid metabolism), dark (module M00168, complete in this genome)
(1) Phosphoenolpyruvate + CO2 <=> Oxaloacetate. Orthophosphate + Oxaloacetate <=> H2O + Phosphoenolpyruvate + CO2 (R00345, EC 4.1.1.31). Catalysed by phosphoenolpyruvate carboxylase: AAY24_06770.
(2) Oxaloacetate <=> (S)-Malate. (S)-Malate + NAD+ <=> Oxaloacetate + NADH + H+ (R00342, EC 1.1.1.37). Catalysed by malate dehydrogenase: AAY24_13315.

Reductive citrate cycle (Arnon-Buchanan cycle) (module M00173, partly present)
(1) Acetyl-CoA <=> Pyruvate. 2 Reduced ferredoxin + Acetyl-CoA + CO2 + 2 H+ <=> 2 Oxidized ferredoxin + Pyruvate + CoA (R01196, EC 1.2.7.1, 1.2.7.11). Catalysed by 2-oxoglutarate/2-oxoacid ferredoxin oxidoreductase subunit alpha: AAY24_10100; 2-oxoglutarate/2-oxoacid ferredoxin oxidoreductase subunit beta: AAY24_10105; pyruvate-ferredoxin/flavodoxin oxidoreductase: AAY24_02925, AAY24_15350. Alternatively: Pyruvate + CoA + Oxidized flavodoxin <=> Acetyl-CoA + CO2 + Reduced flavodoxin (R10866, EC 1.2.8.1). Catalysed by pyruvate-ferredoxin/flavodoxin oxidoreductase: AAY24_02925, AAY24_15350.
(2) Pyruvate <=> Phosphoenolpyruvate. ATP + Pyruvate + H2O <=> AMP + Phosphoenolpyruvate + Orthophosphate (R00199, EC 2.7.9.2). Catalysed by pyruvate, water dikinase: AAY24_07650.
(3) Phosphoenolpyruvate <=> Oxaloacetate. Reaction R00345 (AAY24_06770), as in step 1 of module M00168.
(4) Oxaloacetate <=> (S)-Malate. Reaction R00342 (AAY24_13315), as in step 2 of module M00168.
(5) (S)-Malate <=> Fumarate. (S)-Malate <=> Fumarate + H2O (R01082, EC 4.2.1.2). Catalysed by fumarate hydratase, class I: AAY24_07950; fumarate hydratase, class II: aspA (AAY24_06630).
(6) Fumarate <=> Succinate. Quinone + Succinate <=> Hydroquinone + Fumarate (R02164, EC 1.3.5.1). Catalysed by succinate dehydrogenase flavoprotein subunit: sdhA (AAY24_04070); succinate dehydrogenase iron-sulfur subunit: sdhB (AAY24_04065); succinate dehydrogenase cytochrome b subunit: AAY24_04080; succinate dehydrogenase membrane anchor subunit: AAY24_04075.
(7) Succinate <=> Succinyl-CoA. ATP + Succinate + CoA <=> ADP + Orthophosphate + Succinyl-CoA (R00405, EC 6.2.1.5). Catalysed by succinyl-CoA synthetase alpha subunit: AAY24_09310; succinyl-CoA synthetase beta subunit: sucC (AAY24_09315).
(8) Succinyl-CoA <=> 2-Oxoglutarate. 2 Reduced ferredoxin + Succinyl-CoA + CO2 + 2 H+ <=> 2 Oxidized ferredoxin + 2-Oxoglutarate + CoA (R01197, EC 1.2.7.11, 1.2.7.3). Catalysed by 2-oxoglutarate/2-oxoacid ferredoxin oxidoreductase subunit alpha: AAY24_10100; 2-oxoglutarate/2-oxoacid ferredoxin oxidoreductase subunit beta: AAY24_10105.
(9) 2-Oxoglutarate <=> Isocitrate. Isocitrate + NADP+ <=> 2-Oxoglutarate + CO2 + NADPH + H+ (R00267, EC 1.1.1.42). Catalysed by isocitrate dehydrogenase: AAY24_04970.
(10) Isocitrate <=> cis-Aconitate. Isocitrate <=> cis-Aconitate + H2O (R01900, EC 4.2.1.3). Catalysed by aconitate hydratase 2 / 2-methylisocitrate dehydratase: AAY24_04670; aconitate hydratase A / 2-methylisocitrate dehydratase: acnA (AAY24_04750).
(11) cis-Aconitate <=> Citrate. Citrate <=> cis-Aconitate + H2O (R01325, EC 4.2.1.3). Catalysed by aconitate hydratase 2 / 2-methylisocitrate dehydratase: AAY24_04670; aconitate hydratase A / 2-methylisocitrate dehydratase: acnA.
(12) Citrate <=> (3S)-Citryl-CoA. Reaction R01322. No gene is listed for this step.
(13) (3S)-Citryl-CoA <=> Oxaloacetate + Acetyl-CoA. Reaction R00354. No gene is listed for this step.

Reductive pentose phosphate cycle (Calvin cycle) (module M00165, partly present)
(1) CO2 + D-Ribulose 1,5-bisphosphate <=> 3-Phospho-D-glycerate. D-Ribulose 1,5-bisphosphate + CO2 + H2O <=> 2 3-Phospho-D-glycerate (R00024, EC 4.1.1.39). Catalysed by ribulose-bisphosphate carboxylase large chain: AAY24_15645.
(2) 3-Phospho-D-glycerate <=> 3-Phospho-D-glyceroyl phosphate. ATP + 3-Phospho-D-glycerate <=> ADP + 3-Phospho-D-glyceroyl phosphate (R01512, EC 2.7.2.3). Catalysed by phosphoglycerate kinase: AAY24_09595.
(3) 3-Phospho-D-glyceroyl phosphate <=> D-Glyceraldehyde 3-phosphate. D-Glyceraldehyde 3-phosphate + Orthophosphate + NAD+ <=> 3-Phospho-D-glyceroyl phosphate + NADH + H+ (R01061, EC 1.2.1.12). Catalysed by glyceraldehyde 3-phosphate dehydrogenase (phosphorylating): AAY24_09600, AAY24_10885.
(4) D-Glyceraldehyde 3-phosphate <=> Glycerone phosphate (R01015, EC 5.3.1.1). Catalysed by triosephosphate isomerase (TIM): AAY24_08290.
(5) D-Glyceraldehyde 3-phosphate + Glycerone phosphate <=> D-Fructose 1,6-bisphosphate. D-Fructose 1,6-bisphosphate <=> Glycerone phosphate + D-Glyceraldehyde 3-phosphate (R01068, EC 4.1.2.13). Catalysed by fructose-bisphosphate aldolase, class I: AAY24_04715; fructose-bisphosphate aldolase, class II: AAY24_09585.
(6) D-Fructose 1,6-bisphosphate <=> D-Fructose 6-phosphate. Reaction R00762. No gene is listed for this step.
(7) D-Fructose 6-phosphate + D-Glyceraldehyde 3-phosphate <=> D-Erythrose 4-phosphate + D-Xylulose 5-phosphate (R01067, EC 2.2.1.1). Catalysed by transketolase: AAY24_09605.
(8) D-Erythrose 4-phosphate + Glycerone phosphate <=> Sedoheptulose 1,7-bisphosphate. Sedoheptulose 1,7-bisphosphate <=> Glycerone phosphate + D-Erythrose 4-phosphate (R01829, EC 4.1.2.13). Catalysed by fructose-bisphosphate aldolase, class I: AAY24_04715; fructose-bisphosphate aldolase, class II: AAY24_09585.
(9) From the product of step 7: D-Erythrose 4-phosphate + D-Fructose 6-phosphate <=> Sedoheptulose 7-phosphate + D-Glyceraldehyde 3-phosphate. Reaction R08575. No gene is listed for this step.
(10) From the product of step 8: Sedoheptulose 1,7-bisphosphate <=> Sedoheptulose 7-phosphate. Reaction R01845. No gene is listed for this step.
(11) Sedoheptulose 7-phosphate + D-Glyceraldehyde 3-phosphate <=> D-Ribose 5-phosphate + D-Xylulose 5-phosphate (R01641, EC 2.2.1.1). Catalysed by transketolase: AAY24_09605.
(12) D-Ribose 5-phosphate <=> D-Ribulose 5-phosphate (R01056, EC 5.3.1.6). Catalysed by ribose 5-phosphate isomerase A: AAY24_13895.
(13) From the product of step 11: D-Xylulose 5-phosphate <=> D-Ribulose 5-phosphate. D-Ribulose 5-phosphate <=> D-Xylulose 5-phosphate (R01529, EC 5.1.3.1). Catalysed by ribulose-phosphate 3-epimerase: AAY24_13685.
(14) D-Ribulose 5-phosphate <=> D-Ribulose 1,5-bisphosphate. ATP + D-Ribulose 5-phosphate <=> ADP + D-Ribulose 1,5-bisphosphate (R01523, EC 2.7.1.19). Catalysed by phosphoribulokinase: AAY24_03595, AAY24_06185, AAY24_15665.

Phenylacetate degradation, phenylaxetate => acetyl-CoA/succinyl-CoA (module M00878, partly present)
(1) Phenylacetic acid <=> Phenylacetyl-CoA. ATP + Phenylacetic acid + CoA <=> AMP + Diphosphate + Phenylacetyl-CoA (R02539, EC 6.2.1.30). Catalysed by phenylacetate-CoA ligase: AAY24_10225, AAY24_10265.
(2) Phenylacetyl-CoA <=> 2-(1,2-Epoxy-1,2-dihydrophenyl)acetyl-CoA. Reaction R09838. No gene is listed for this step.
(3) 2-(1,2-Epoxy-1,2-dihydrophenyl)acetyl-CoA <=> 2-Oxepin-2(3H)-ylideneacetyl-CoA (R09837, EC 5.3.3.18). Catalysed by 2-(1,2-epoxy-1,2-dihydrophenyl)acetyl-CoA isomerase: AAY24_02100, AAY24_10210.
(4) 2-Oxepin-2(3H)-ylideneacetyl-CoA <=> 3-Oxo-5,6-dehydrosuberyl-CoA semialdehyde. 2-Oxepin-2(3H)-ylideneacetyl-CoA + H2O <=> 3-Oxo-5,6-dehydrosuberyl-CoA semialdehyde (R09836, EC 3.3.2.12). Catalysed by oxepin-CoA hydrolase / 3-oxo-5,6-dehydrosuberyl-CoA semialdehyde dehydrogenase: AAY24_10200.
(5) 3-Oxo-5,6-dehydrosuberyl-CoA semialdehyde <=> 3-Oxo-5,6-dehydrosuberyl-CoA. 3-Oxo-5,6-dehydrosuberyl-CoA semialdehyde + NADP+ + H2O <=> 3-Oxo-5,6-dehydrosuberyl-CoA + NADPH + H+ (R09820, EC 1.2.1.91). Catalysed by oxepin-CoA hydrolase / 3-oxo-5,6-dehydrosuberyl-CoA semialdehyde dehydrogenase: AAY24_10200.
(6) 3-Oxo-5,6-dehydrosuberyl-CoA <=> 5-Carboxy-2-pentenoyl-CoA. 3-Oxo-5,6-dehydrosuberyl-CoA + CoA <=> 5-Carboxy-2-pentenoyl-CoA + Acetyl-CoA (R09839, EC 2.3.1.223). Catalysed by 2-(1,2-epoxy-1,2-dihydrophenyl)acetyl-CoA isomerase: AAY24_02100, AAY24_10210.
(7) 5-Carboxy-2-pentenoyl-CoA <=> (3S)-3-Hydroxyadipyl-CoA. 5-Carboxy-2-pentenoyl-CoA + H2O <=> (3S)-3-Hydroxyadipyl-CoA (R06942, EC 4.2.1.17). Catalysed by enoyl-CoA hydratase: AAY24_10205.
(8) (3S)-3-Hydroxyadipyl-CoA <=> 3-Oxoadipyl-CoA. (3S)-3-Hydroxyadipyl-CoA + NAD+ <=> 3-Oxoadipyl-CoA + NADH + H+ (R06941, EC 1.1.1.157). Catalysed by 3-hydroxybutyryl-CoA dehydrogenase: AAY24_02510, AAY24_10215.
(9) 3-Oxoadipyl-CoA <=> Succinyl-CoA. Succinyl-CoA + Acetyl-CoA <=> CoA + 3-Oxoadipyl-CoA (R00829, EC 2.3.1.16, 2.3.1.174). Catalysed by acetyl-CoA acyltransferase: AAY24_02080; 3-oxoadipyl-CoA thiolase: AAY24_10220.

Formaldehyde assimilation, serine pathway (module M00346, partly present)
(1) Glycine <=> L-Serine. 5,10-Methylenetetrahydrofolate + Glycine + H2O <=> Tetrahydrofolate + L-Serine (R00945, EC 2.1.2.1). Catalysed by glycine hydroxymethyltransferase: glyA (AAY24_16870).
(2) L-Serine <=> Hydroxypyruvate. L-Serine + Glyoxylate <=> Hydroxypyruvate + Glycine (R00588, EC 2.6.1.45). Catalysed by alanine-glyoxylate transaminase / serine-glyoxylate transaminase / serine-pyruvate transaminase: AAY24_10820.
(3) Hydroxypyruvate <=> D-Glycerate. D-Glycerate + NAD+ <=> Hydroxypyruvate + NADH + H+ (R01388, EC 1.1.1.29). Catalysed by glycerate dehydrogenase: AAY24_13785.
(4) D-Glycerate <=> 2-Phospho-D-glycerate. D-Glycerate + ATP <=> 2-Phospho-D-glycerate + ADP (R08572, EC 2.7.1.165). Catalysed by glycerate 2-kinase: AAY24_00150.
(5) 2-Phospho-D-glycerate <=> Phosphoenolpyruvate. 2-Phospho-D-glycerate <=> Phosphoenolpyruvate + H2O (R00658, EC 4.2.1.11). Catalysed by enolase 1/2/3: eno (AAY24_07490).
(6) Phosphoenolpyruvate <=> Oxaloacetate. Reaction R00345 (AAY24_06770), as in step 1 of module M00168.
(7) Oxaloacetate <=> (S)-Malate. Reaction R00342 (AAY24_13315), as in step 2 of module M00168.
(8) (S)-Malate <=> L-Malyl-CoA. Reaction R01256. No gene is listed for this step.
(9) L-Malyl-CoA <=> Glyoxylate. Reaction R00473. No gene is listed for this step.
(10) Glyoxylate <=> Glycine. Reaction R00588 (AAY24_10820), as in step 2 of module M00346.

Ethylmalonyl pathway (module M00373, partly present)
(1) Acetyl-CoA <=> Acetoacetyl-CoA. 2 Acetyl-CoA <=> CoA + Acetoacetyl-CoA (R00238, EC 2.3.1.16, 2.3.1.9). Catalysed by acetyl-CoA C-acetyltransferase: AAY24_02530, AAY24_06570, AAY24_10375; acetyl-CoA acyltransferase: AAY24_02080.
(2) Acetoacetyl-CoA <=> (R)-3-Hydroxybutanoyl-CoA. (R)-3-Hydroxybutanoyl-CoA + NADP+ <=> Acetoacetyl-CoA + NADPH + H+ (R01977, EC 1.1.1.36). Catalysed by acetoacetyl-CoA reductase: AAY24_07165, AAY24_10880.
(3) (R)-3-Hydroxybutanoyl-CoA <=> Crotonoyl-CoA. (R)-3-Hydroxybutanoyl-CoA <=> Crotonoyl-CoA + H2O (R03027, EC 4.2.1.55). Catalysed by 3-hydroxybutyryl-CoA dehydratase: AAY24_02455, AAY24_13240.
(4) Crotonoyl-CoA <=> (2S)-Ethylmalonyl-CoA. Reaction R09291. No gene is listed for this step.
(5) (2S)-Ethylmalonyl-CoA <=> (2R)-Ethylmalonyl-CoA (R09979, EC 5.1.99.1). Catalysed by methylmalonyl-CoA/ethylmalonyl-CoA epimerase: AAY24_13550.
(6) (2R)-Ethylmalonyl-CoA <=> (2S)-Methylsuccinyl-CoA. Reaction R09292. No gene is listed for this step.
(7) (2S)-Methylsuccinyl-CoA <=> 2-Methylfumaryl-CoA. Reaction R09293. No gene is listed for this step.
(8) 2-Methylfumaryl-CoA <=> L-erythro-3-Methylmalyl-CoA. Reaction R05076. No gene is listed for this step.
(9) L-erythro-3-Methylmalyl-CoA <=> Propanoyl-CoA + Glyoxylate. Reaction R00934. No gene is listed for this step.
(10) Glyoxylate <=> L-Malyl-CoA. Reaction R00473. No gene is listed for this step.
(11) L-Malyl-CoA <=> (S)-Malate. Reaction R10612. No gene is listed for this step.
(12) From the product of step 9: Propanoyl-CoA <=> (S)-Methylmalonyl-CoA. ATP + Propanoyl-CoA + HCO3- <=> ADP + Orthophosphate + (S)-Methylmalonyl-CoA (R01859, EC 6.4.1.3). Catalysed by propionyl-CoA carboxylase alpha subunit: AAY24_13540; propionyl-CoA carboxylase beta subunit: AAY24_13535.
(13) (S)-Methylmalonyl-CoA <=> (R)-Methylmalonyl-CoA. (R)-Methylmalonyl-CoA <=> (S)-Methylmalonyl-CoA (R02765, EC 5.1.99.1). Catalysed by methylmalonyl-CoA/ethylmalonyl-CoA epimerase: AAY24_13550.
(14) (R)-Methylmalonyl-CoA <=> Succinyl-CoA (R00833, EC 5.4.99.2). Catalysed by methylmalonyl-CoA mutase: AAY24_13530.

Dissimilatory sulfate reduction, sulfate => H2S (module M00596, partly present)
(1) Sulfate <=> Adenylyl sulfate. ATP + Sulfate <=> Diphosphate + Adenylyl sulfate (R00529, EC 2.7.7.4). Catalysed by sulfate adenylyltransferase: AAY24_05350.
(2) Adenylyl sulfate <=> Sulfite. AMP + Sulfite + FAD <=> Adenylyl sulfate + FADH2 (R08553, EC 1.8.99.2). Catalysed by adenylylsulfate reductase, subunit A: AAY24_12255; adenylylsulfate reductase, subunit B: AAY24_12260.
(3) Sulfite <=> Protein-trisulfide. Protein-trisulfide + NAD+ + 3 H2O <=> Protein dithiol + Sulfite + NADH + H+ (R00861, EC 1.8.1.22). Catalysed by dissimilatory sulfite reductase alpha subunit: AAY24_10390, AAY24_17300; dissimilatory sulfite reductase beta subunit: AAY24_17305; dissimilatory sulfite reductase flavoprotein subunit: AAY24_17340.
(4) Protein-trisulfide <=> Hydrogen sulfide. Hydrogen sulfide + Protein dithiol + 2 p-Benzoquinone <=> Protein-trisulfide + 2 Hydroquinone (R13227, EC 1.8.5.10). Catalysed by [DsrC]-trisulfide reductase subunit M: AAY24_17330; [DsrC]-trisulfide reductase subunit K: AAY24_17335; [DsrC]-trisulfide reductase subunit O: AAY24_17350; [DsrC]-trisulfide reductase subunit P: AAY24_17355.

Assimilatory sulfate reduction, sulfate => H2S (module M00176, partly present)
(1) Sulfate <=> Adenylyl sulfate. Reaction R00529 (AAY24_05350), as in step 1 of module M00596.
(2) Adenylyl sulfate <=> 3'-Phosphoadenylyl sulfate. ATP + Adenylyl sulfate <=> ADP + 3'-Phosphoadenylyl sulfate (R00509, EC 2.7.1.25). Catalysed by adenylylsulfate kinase: AAY24_04215.
(3) 3'-Phosphoadenylyl sulfate <=> Sulfite. Thioredoxin + 3'-Phosphoadenylyl sulfate <=> Thioredoxin disulfide + Sulfite + Adenosine 3',5'-bisphosphate (R02021, EC 1.8.4.8). Catalysed by phosphoadenosine phosphosulfate reductase: AAY24_07120.
(4) Sulfite <=> Hydrogen sulfide. Reaction R00858 or R00859. No gene is listed for this step.

Further reactions
  Acetyl-CoA <=> Malonyl-CoA. ATP + Acetyl-CoA + HCO3- <=> ADP + Orthophosphate + Malonyl-CoA (R00742, EC 6.4.1.2). Catalysed by acetyl-CoA carboxylase, biotin carboxylase subunit: AAY24_14210; acetyl-CoA carboxylase carboxyl transferase subunit alpha: AAY24_01970; acetyl-CoA carboxylase carboxyl transferase subunit beta: AAY24_06080.
  3-Hydroxypropionyl-CoA <=> Propenoyl-CoA. 3-Hydroxypropionyl-CoA <=> Propenoyl-CoA + H2O (R03045, EC 4.2.1.17). Catalysed by enoyl-CoA hydratase: AAY24_10205.
  Propenoyl-CoA <=> Propanoyl-CoA. Propanoyl-CoA + NADP+ <=> Propenoyl-CoA + NADPH + H+ (R00919, EC 1.3.1.-). Catalysed by acrylyl-CoA reductase (NADPH): AAY24_02685, AAY24_16840.
  Crotonoyl-CoA <=> (S)-3-Hydroxybutanoyl-CoA. (S)-3-Hydroxybutanoyl-CoA <=> Crotonoyl-CoA + H2O (R03026, EC 4.2.1.17). Catalysed by enoyl-CoA hydratase: AAY24_10205.
  (S)-3-Hydroxybutanoyl-CoA <=> Acetoacetyl-CoA. (S)-3-Hydroxybutanoyl-CoA + NAD+ <=> Acetoacetyl-CoA + NADH + H+ (R01975, EC 1.1.1.35). Catalysed by 3-hydroxyacyl-CoA dehydrogenase: AAY24_02085.
  2-Hydroxymuconate <=> gamma-Oxalocrotonate (R03966, EC 5.3.2.6). Catalysed by 4-oxalocrotonate tautomerase: AAY24_13630.
  Acetaldehyde <=> Acetyl-CoA. Acetaldehyde + CoA + NAD+ <=> Acetyl-CoA + NADH + H+ (R00228, EC 1.2.1.10). Catalysed by aldehyde dehydrogenase: AAY24_03075.
  2-Hydroxy-5-methyl-cis,cis-muconate <=> 2-Oxo-5-methyl-cis-muconate (R05389, EC 5.3.2.6). Catalysed by 4-oxalocrotonate tautomerase: AAY24_13630.
  Oxaloacetate + Acetyl-CoA <=> Citrate. Citrate + CoA <=> Acetyl-CoA + H2O + Oxaloacetate (R00351, EC 2.3.3.1). Catalysed by citrate synthase: gltA (AAY24_13340), gltA (AAY24_15185).
  Isocitrate <=> Oxalosuccinate. Isocitrate + NADP+ <=> Oxalosuccinate + NADPH + H+ (R01899, EC 1.1.1.42). Catalysed by isocitrate dehydrogenase: AAY24_04970.
  Oxalosuccinate <=> 2-Oxoglutarate. Oxalosuccinate <=> 2-Oxoglutarate + CO2 (R00268, EC 1.1.1.42). Catalysed by isocitrate dehydrogenase: AAY24_04970.
  2-Oxoglutarate <=> L-Glutamate. L-Glutamate + NADP+ + H2O <=> 2-Oxoglutarate + Ammonia + NADPH + H+ (R00248, EC 1.4.1.13, 1.4.1.4). Catalysed by glutamate dehydrogenase (NADP+): AAY24_10060; glutamate synthase (NADPH) large chain: AAY24_13395; glutamate synthase (NADPH) small chain: gltD (AAY24_13400).
  5-Oxopentanoate <=> Glutarate. 5-Oxopentanoate + NAD+ + H2O <=> Glutarate + NADH + H+ (R02401, EC 1.2.1.20). Catalysed by succinate-semialdehyde dehydrogenase / glutarate-semialdehyde dehydrogenase: gabD (AAY24_02355).
  Glutarate <=> Glutaryl-CoA. Glutarate + Succinyl-CoA <=> Glutaryl-CoA + Succinate (R13035, EC 2.8.3.-). Catalysed by glutaryl-CoA transferase: AAY24_10525.
  Glutaryl-CoA <=> Crotonoyl-CoA. Glutaryl-CoA + Electron-transferring flavoprotein <=> Crotonoyl-CoA + Reduced electron-transferring flavoprotein + CO2 (R02488, EC 1.3.8.6). Catalysed by glutaryl-CoA dehydrogenase: AAY24_09980.
  L-Lysine <=> D-Lysine (R00460, EC 5.1.1.10). Catalysed by amino-acid racemase: AAY24_15615.
  L-2-Aminoadipate 6-semialdehyde <=> L-2-Aminoadipate (R13037). Catalysed by L-aminoadipate-semialdehyde dehydrogenase: AAY24_03970.
  trans-3-Hydroxycinnamate <=> trans-2,3-Dihydroxycinnamate. trans-3-Hydroxycinnamate + Oxygen + NADH + H+ <=> trans-2,3-Dihydroxycinnamate + H2O + NAD+ (R06787, EC 1.14.13.127). Catalysed by 3-(3-hydroxy-phenyl)propionate hydroxylase: AAY24_02880.
  CO2 <=> Formylmethanofuran. Formylmethanofuran + 2 Oxidized ferredoxin + H2O <=> Methanofuran + 2 Reduced ferredoxin + CO2 + 2 H+ (R03015, EC 1.2.7.12). Catalysed by formylmethanofuran dehydrogenase subunit A: AAY24_01715; formylmethanofuran dehydrogenase subunit B: AAY24_01720; formylmethanofuran dehydrogenase subunit C: AAY24_01625.
  Formylmethanofuran <=> 5-Formyl-5,6,7,8-tetrahydromethanopterin. Formylmethanofuran + 5,6,7,8-Tetrahydromethanopterin <=> Methanofuran + 5-Formyl-5,6,7,8-tetrahydromethanopterin (R03390, EC 2.3.1.101). Catalysed by formylmethanofuran--tetrahydromethanopterin N-formyltransferase: AAY24_01630.
  5-Formyl-5,6,7,8-tetrahydromethanopterin <=> 5,10-Methenyltetrahydromethanopterin. 5,10-Methenyltetrahydromethanopterin + H2O <=> 5-Formyl-5,6,7,8-tetrahydromethanopterin + H+ (R03464, EC 3.5.4.27). Catalysed by methenyltetrahydromethanopterin cyclohydrolase: AAY24_01650.
  Coenzyme M 7-mercaptoheptanoylthreonine-phosphate heterodisulfide <=> Coenzyme B + Coenzyme M. Coenzyme B + Coenzyme M + 2 Oxidized ferredoxin <=> Coenzyme M 7-mercaptoheptanoylthreonine-phosphate heterodisulfide + 2 Reduced ferredoxin + 2 H+ (R11931, EC 1.8.7.3). Catalysed by heterodisulfide reductase subunit B2: AAY24_12130; heterodisulfide reductase subunit C2: AAY24_12125.
  Coenzyme M 7-mercaptoheptanoylthreonine-phosphate heterodisulfide <=> Coenzyme B + Coenzyme M. Coenzyme B + Coenzyme M + 2 Coenzyme F420 + 2 Reduced ferredoxin + 2 H+ <=> Coenzyme M 7-mercaptoheptanoylthreonine-phosphate heterodisulfide + 2 Reduced coenzyme F420 + 2 Oxidized ferredoxin (R11928, EC 1.8.98.4). Catalysed by heterodisulfide reductase subunit B2: AAY24_12130; heterodisulfide reductase subunit C2: AAY24_12125.
  Coenzyme M 7-mercaptoheptanoylthreonine-phosphate heterodisulfide <=> Coenzyme B + Coenzyme M. Coenzyme B + Coenzyme M + 2 Reduced ferredoxin + 2 H+ <=> Coenzyme M 7-mercaptoheptanoylthreonine-phosphate heterodisulfide + 2 Oxidized ferredoxin + 2 Hydrogen (R11943, EC 1.8.98.5). Catalysed by heterodisulfide reductase subunit B2: AAY24_12130; heterodisulfide reductase subunit C2: AAY24_12125.
  Coenzyme M 7-mercaptoheptanoylthreonine-phosphate heterodisulfide <=> Coenzyme B + Coenzyme M. Coenzyme B + Coenzyme M + 2 Reduced ferredoxin + 2 CO2 + 2 H+ <=> Coenzyme M 7-mercaptoheptanoylthreonine-phosphate heterodisulfide + 2 Oxidized ferredoxin + 2 Formate (R11944, EC 1.8.98.6). Catalysed by heterodisulfide reductase subunit B2: AAY24_12130; heterodisulfide reductase subunit C2: AAY24_12125.
  Acetate <=> Acetyl-CoA. ATP + Acetate + CoA <=> AMP + Diphosphate + Acetyl-CoA (R00235, EC 6.2.1.1). Catalysed by acetyl-CoA synthetase: AAY24_00300, AAY24_16920, AAY24_17725.
  CO2 <=> CO. CO + H2O + 2 Oxidized ferredoxin <=> CO2 + 2 Reduced ferredoxin + 2 H+ (R07157, EC 1.2.7.4). Catalysed by anaerobic carbon-monoxide dehydrogenase iron sulfur subunit: AAY24_06510.
  Formate + Tetrahydrofolate <=> 10-Formyltetrahydrofolate. Tetrahydrofolate + Formate + ATP <=> ADP + Orthophosphate + 10-Formyltetrahydrofolate (R00943, EC 6.3.4.3). Catalysed by formate--tetrahydrofolate ligase: AAY24_01320.
  10-Formyltetrahydrofolate <=> 5,10-Methenyltetrahydrofolate. 5,10-Methenyltetrahydrofolate + H2O <=> 10-Formyltetrahydrofolate + H+ (R01655, EC 3.5.4.9). Catalysed by methylenetetrahydrofolate dehydrogenase (NADP+) / methenyltetrahydrofolate cyclohydrolase: AAY24_16220.
  5,10-Methenyltetrahydrofolate <=> 5,10-Methylenetetrahydrofolate. 5,10-Methylenetetrahydrofolate + NADP+ <=> 5,10-Methenyltetrahydrofolate + NADPH (R01220, EC 1.5.1.5). Catalysed by methylenetetrahydrofolate dehydrogenase (NADP+) / methenyltetrahydrofolate cyclohydrolase: AAY24_16220.
  5,10-Methylenetetrahydrofolate <=> 5-Methyltetrahydrofolate. 5-Methyltetrahydrofolate + NAD+ <=> 5,10-Methylenetetrahydrofolate + NADH + H+ (R07168, EC 1.5.1.54). Catalysed by methylenetetrahydrofolate reductase (NADH): AAY24_09625.
  (2R)-3-Sulfolactate <=> 3-Sulfopyruvate. (2R)-3-Sulfolactate + NAD+ <=> 3-Sulfopyruvate + NADH + H+ (R07136, EC 1.1.1.37). Catalysed by malate dehydrogenase: AAY24_13315.
  D-Glyceraldehyde <=> D-Glycerate. D-Glyceraldehyde + H2O + Oxidized ferredoxin <=> D-Glycerate + H+ + Reduced ferredoxin (R08571, EC 1.2.7.5). Catalysed by aldehyde:ferredoxin oxidoreductase: AAY24_06505.
  L-Aspartate <=> 4-Phospho-L-aspartate. ATP + L-Aspartate <=> ADP + 4-Phospho-L-aspartate (R00480, EC 2.7.2.4). Catalysed by aspartate kinase: AAY24_18020.
  4-Phospho-L-aspartate <=> L-Aspartate 4-semialdehyde. L-Aspartate 4-semialdehyde + Orthophosphate + NADP+ <=> 4-Phospho-L-aspartate + NADPH + H+ (R02291, EC 1.2.1.11). Catalysed by aspartate-semialdehyde dehydrogenase: AAY24_06110, AAY24_06115.
  3-Oxopropanoate <=> Acetyl-CoA. 3-Oxopropanoate + CoA + NAD+ <=> Acetyl-CoA + CO2 + NADH + H+ (R00705, EC 1.2.1.18, 1.2.1.27). Catalysed by malonate-semialdehyde dehydrogenase (acetylating) / methylmalonate-semialdehyde dehydrogenase: AAY24_03030.
  3-Oxopropanoate <=> Acetyl-CoA. 3-Oxopropanoate + CoA + NADP+ <=> Acetyl-CoA + CO2 + NADPH + H+ (R00706, EC 1.2.1.18). Catalysed by malonate-semialdehyde dehydrogenase (acetylating) / methylmalonate-semialdehyde dehydrogenase: AAY24_03030.
  D-Fructose 6-phosphate <=> D-Fructose 1,6-bisphosphate. ATP + D-Fructose 6-phosphate <=> ADP + D-Fructose 1,6-bisphosphate (R00756, EC 2.7.1.11). Catalysed by ATP-dependent phosphofructokinase / diphosphate-dependent phosphofructokinase: AAY24_11900, AAY24_12760.
  (S)-Malate <=> Pyruvate + CO2. (S)-Malate + NADP+ <=> Pyruvate + CO2 + NADPH + H+ (R00216, EC 1.1.1.40). Catalysed by malate dehydrogenase (oxaloacetate-decarboxylating)(NADP+): AAY24_13310.
  3-(Methylthio)propanoyl-CoA <=> 3-(Methylthio)acryloyl-CoA. 3-(Methylthio)propanoyl-CoA + Acceptor <=> 3-(Methylthio)acryloyl-CoA + Reduced acceptor (R11130, EC 1.3.99.41). Catalysed by 3-(methylsulfanyl)propanoyl-CoA dehydrogenase: AAY24_02090, AAY24_02775.
  Nitrate <=> Nitrite. Nitrate + Hydroquinone <=> Nitrite + Quinone + H2O (R09497, EC 1.7.5.1). Catalysed by nitrate reductase / nitrite oxidoreductase, alpha subunit: narZ; nitrate reductase / nitrite oxidoreductase, beta subunit: narH; nitrate reductase gamma subunit: narI.
